Path2Models BMID000000141176: Penicillin and cephalosporin biosynthesis
Organism: Erythrobacter litoralis (strain HTCC2594)
2 reactions and 4 genes.
The model assigns no subsystems; reactions are grouped by the KEGG pathway of their KEGG reaction, so a group may be only a fragment of its pathway. Arrows are two-way because the pipeline did not curate directions.

reaction | equation | compartment | EC | gene rule | PMID
Penicillin hydrolase | H2O + penicillin <=> penicilloic acid | intracellular | 3.5.2.6 | ELI_07210 or ELI_07580 or ELI_14340 | -
Penicillin amidohydrolase | H2O + penicillin <=> 6-aminopenicillanic acid zwitterion + fatty acid anion | intracellular | 3.5.1.11 | MetaCyc_GHLE_295_MONOMER | -